Cardiolipin Biosynthesis CL(18:0/16:1(9Z)/20:5(5Z,8Z,11Z,14Z,17Z)/20:4(5Z,8Z,11Z,14Z)) (SMP0212310)

Organism: Homo sapiens
Category: Metabolite Pathway / Metabolic

Summary:
Cardiolipin (CL) is an important component of the inner mitochondrial membrane where it constitutes about 20% of the total lipid composition. It is essential for the optimal function of numerous enzymes that are involved in mitochondrial energy metabolism (Wikipedia). Cardiolipin biosynthesis occurs mainly in the mitochondria, but there also exists an alternative synthesis route for CDP-diacylglycerol that takes place in the endoplasmic reticulum. This second route may supplement this pathway. All membrane-localized enzymes are coloured dark green in the image. First, dihydroxyacetone phosphate (or glycerone phosphate) from glycolysis is used by the cytosolic enzyme glycerol-3-phosphate dehydrogenase [NAD(+)] to synthesize sn-glycerol 3-phosphate. Second, the mitochondrial outer membrane enzyme glycerol-3-phosphate acyltransferase esterifies an acyl-group to the sn-1 position of sn-glycerol 3-phosphate to form 1-acyl-sn-glycerol 3-phosphate (lysophosphatidic acid or LPA). Third, the enzyme 1-acyl-sn-glycerol-3-phosphate acyltransferase converts LPA into phosphatidic acid (PA or 1,2-diacyl-sn-glycerol 3-phosphate) by esterifying an acyl-group to the sn-2 position of the glycerol backbone. PA is then transferred to the inner mitochondrial membrane to continue cardiolipin synthesis. Fourth, magnesium-dependent phosphatidate cytidylyltransferase catalyzes the conversion of PA into CDP-diacylglycerol. Fifth, CDP-diacylglycerol--glycerol-3-phosphate 3-phosphatidyltransferase synthesizes phosphatidylglycerophosphate (PGP). Sixth, phosphatidylglycerophosphatase and protein-tyrosine phosphatase dephosphorylates PGP to form phosphatidylglycerol (PG). Last, cardiolipin synthase catalyzes the synthesis of cardiolipin by transferring a phosphatidyl group from a second CDP-diacylglycerol to PG. It requires a divalent metal cation cofactor.

Reactions among these elements:
1. Dihydroxyacetone phosphate + NADH => Glycerol 3-phosphate + NAD; catalyst: Glycerol-3-phosphate dehydrogenase [NAD(+)], cytoplasmic (GPD1)
2. LysoPA(18:0/0:0) + Palmitoleyl-CoA => PA(18:0/16:1(9Z)) + Coenzyme A; catalyst: 1-Acyl-sn-glycerol-3-phosphate acyltransferase epsilon (AGPAT5)
3. Cytidine triphosphate + PA(18:0/16:1(9Z)) => Pyrophosphate + CDP-DG(18:0/16:1(9Z)); catalyst: Phosphatidate cytidylyltransferase 2 (CDS2)
4. CDP-DG(18:0/16:1(9Z)) + Glycerol 3-phosphate => PGP(18:0/16:1(9Z)) + Cytidine monophosphate; catalyst: CDP-diacylglycerol--glycerol-3-phosphate 3-phosphatidyltransferase, mitochondrial (PGS1)

Proteins:
Glycerol-3-phosphate dehydrogenase [NAD(+)], cytoplasmic (GPD1, P21695); 1-Acyl-sn-glycerol-3-phosphate acyltransferase epsilon (AGPAT5, Q9NUQ2); Phosphatidate cytidylyltransferase 2 (CDS2, O95674); CDP-diacylglycerol--glycerol-3-phosphate 3-phosphatidyltransferase, mitochondrial (PGS1, Q32NB8); Phosphatidylglycerophosphatase and protein-tyrosine phosphatase 1 (PTPMT1, Q8WUK0); Cardiolipin synthase (CRLS1, Q9UJA2); Glycerol-3-phosphate acyltransferase

Genes in the diagram:
GPAM

Metabolites:
CDP-DG(18:0/16:1(9Z)); Coenzyme A; Cytidine monophosphate; Cytidine triphosphate; Dihydroxyacetone phosphate; Glycerol 3-phosphate; Heptadecanoyl-CoA; Hydrogen Ion; LysoPA(18:0/0:0); NAD; NADH; PA(18:0/16:1(9Z)); Palmitoleyl-CoA; PG(16:0/16:0); PGP(18:0/16:1(9Z)); Phosphate; Pyrophosphate; Water

References:
PMID 16678169, PMID 21173190, PMID 22409430, PMID 18238778, PMID 16460752, PMID 24549054, PMID 7772607, PMID 14702039, PMID 17974005